One subsystem of SRR9275121.asm1 (Gibbons-Lab/2021_microbiome_course_data), a genome-scale metabolic model of an organism or community that the file does not name: 5 reactions and 3 genes.
The model file names no subsystems; reactions are grouped by the subsystem or pathway that their identifiers have in BiGG, VMH, KEGG or MetaCyc, so a group may be only a fragment of its pathway.

1. Aldehyde dehydrogenase  formaldehyde  NAD, EC 1.2.1.46
   Formaldehyde + H2O + NAD+ → Formate + 2 H+ + NADH  (cytosol)
   Genes: k141_51_74

2. FORMCOAL
   ATP + CoA + Formate ⇌ AMP + Formyl-CoA(4-) + Diphosphate  (cytosol)

3. Formyl coa hydrolase, EC 3.1.2.10
   Formyl-CoA(4-) + H2O → CoA + Formate + H+  (cytosol)
   Genes: k141_31_15

4. CMCBTFL
   Carboxymycobactin T (R=8 carbon, final carbon is carboxyl group) [cytosol] + Iron (Fe3+) [extracellular space] → Iron(III) chelated carboxymycobactin T (R=8 carbon, final carbon is carboxyl group) [cytosol]
   Genes: k141_51_289

5. CMCBTFU
   Iron(III) chelated carboxymycobactin T (R=8 carbon, final carbon is carboxyl group) → Carboxymycobactin T (R=8 carbon, final carbon is carboxyl group) + Iron (Fe3+) + H+  (cytosol)
   Genes: k141_51_289

Genes: k141_51_74, k141_51_289, k141_31_15

Subsystem: Redox Metabolism